One subsystem of 180332.6 (emmamglass/ProbioticsAndWomensHealth), a genome-scale metabolic model of Robinsoniella peoriensis: 5 reactions and 11 genes.
The model file names no subsystems; reactions are grouped by the subsystem or pathway that their identifiers have in BiGG, VMH, KEGG or MetaCyc, so a group may be only a fragment of its pathway.
Gene identifiers with a prefix, such as ddh:Desde_0807, appear to be sequence matches in KEGG and can belong to other species.

1. D-Glucuronolactone:NAD+ oxidoreductase, EC 1.2.1.3
   Glucurone + 2 H2O + NAD ⇌ D-Glucarate + NADH + 3 H+  (cytosol)
   Genes: ddh:Desde_0807 or awo:Awo_c33720

2. L-Galactose:Nad+ 1-Oxidoreductase, EC 1.1.1.122, 1.1.1.316
   L-Galactose + NAD ⇌ L-Galactono-1,4-lactone + NADH + H+  (cytosol)
   Genes: pms:KNP414_04626 or rhoz:GXP67_16440 or cohn:KCTCHS21_21120

3. rxn07486, EC 2.7.1.69
   L-Ascorbate + Protein N-pros-phosphohistidine ⇌ L-Ascorbate 6-phosphate + Protein histidine  (cytosol)
   Genes: mht:D648_24360 or klw:DA718_26295 or csr:Cspa_c43520

4. L-ascorbate 6-phosphate lactonase, EC 3.1.1.-
   H2O + L-Ascorbate 6-phosphate ⇌ 3-keto-L-gulonate-6-phosphate  (cytosol)
   Genes: aso:SFBmNL_01081 or chit:FW415_18370

5. L-Arabinono-1,4-lactone lactonohydrolase, EC 3.1.1.15
   L-Arabinono-1,4-lactone + H2O ⇌ L-Arabinonate + H+  (cytosol)
   Genes: cate:C2869_17855

Subsystem: Ascorbate and aldarate metabolism